1311573.5 (emmamglass/PATHGENN): Monoterpenoid biosynthesis
Organism: Helicobacter pylori UM032
3 reactions and 1 gene.
The model file names no subsystems; reactions are grouped by the subsystem or pathway that their identifiers have in BiGG, VMH, KEGG or MetaCyc, so a group may be only a fragment of its pathway.

- Limonene + NADPH + O2 + H+ -> (-)-trans-Carveol + H2O + NADP in the cytosol. (-)-Limonene,NADPH:oxygen oxidoreductase (6-hydroxylating) (EC 1.14.13.48), encoded by ag:AAC25032.
- NADP + (-)-trans-Carveol <-> Carvol + NADPH + H+ in the cytosol. Carveol Dehydrogenase (EC 1.1.1.243), encoded by ag:AAC25032.
- NADPH + O2 + H+ + Limonene -> Perillyl alcohol + H2O + NADP in the cytosol. (-)-Limonene,NADPH:oxygen oxidoreductase (7-hydroxylating) (EC 1.14.13.49), encoded by ag:AAC25032.